AGORA2 Escherichia coli O157 H7 str EC4115: Others
Organism: Escherichia coli O157 H7 str EC4115
4 reactions and 4 genes.

1. Carnityl-CoA dehydratse, EC 4.2.1.149
   L-Carnitinyl-CoA <=> crotonobetainyl-CoA + H2O  (cytosol)
   Genes: ECH74115_RS00750

2. 2,3-dihydroxybenzoate adenylate synthase, EC 2.7.7.58
   2,3-Dihydroxybenzoate + ATP + H+ => (2,3-Dihydroxybenzoyl)adenylate + Diphosphate  (cytosol)
   Genes: ECH74115_RS03805

3. NADPH protein-disulfide oxidoreductase
   NADP+ + Protein dithiol <=> H+ + NADPH + Protein disulfide  (cytosol)
   Genes: ECH74115_RS28030

4. Peptide-methionine thioredoxin-disulfide S-oxidoreductase
   H2O + Peptide-L-methionine + Oxidized thioredoxin <=> Peptide-L-methionine (R)-S-oxide + Reduced thioredoxin  (cytosol)
   Genes: ECH74115_RS12770

Genes: ECH74115_RS00750, ECH74115_RS03805, ECH74115_RS28030, ECH74115_RS12770